One subsystem of 1496.2550.PATRIC.KEGGprot.bhi (csbl/cdifficile_diet_interactions), a genome-scale metabolic model of an organism or community that the file does not name: 8 reactions and 27 genes.
The model file names no subsystems; reactions are grouped by the subsystem or pathway that their identifiers have in BiGG, VMH, KEGG or MetaCyc, so a group may be only a fragment of its pathway.
Gene identifiers with a prefix, such as dvn:HQ394_03370, appear to be sequence matches in KEGG and can belong to other species.

1. ATP:selenate adenylyltransferase, EC 2.7.7.4
   Selenate + ATP <=> PPi + Adenylylselenate  (cytosol)
   Genes: dvn:HQ394_03370 or ebi:EbC_35320 or age:AA314_06455 or azz:DEW08_13305 or siw:GH266_22410 or cace:CACET_c13400

2. Selenocystathionine L-homocysteine-lyase (deaminating), EC 4.4.1.8
   Selenocystathionine + H2O <=> Selenohomocysteine + NH3 + Pyruvate  (cytosol)
   Genes: cdc:CD196_2537 or cdc:CD196_1806 or cdc:CD196_2330 or cdc:CD196_2817 or cdc:CD196_3217 or cdc:CD196_2575 or fpe:Ferpe_0257

3. 5-methyltetrahydropteroyltri-L-glutamate:L-selenohomocysteine Se-methyltransferase, EC 2.1.1.13, 2.1.1.14
   5-Methyltetrahydropteroyltri-L-glutamate + Selenohomocysteine <=> Tetrahydropteroyltri-L-glutamate + Selenomethionine  (cytosol)
   Genes: eel:EUBELI_01383 or cdc:CD196_3388

4. Selenomethionine methanethiol-lyase (deaminating), EC 4.4.1.1, 4.4.1.11
   Selenomethionine + H2O <=> Methaneselenol + NH3 + 2-Oxobutyrate  (cytosol)
   Genes: cdf:CD630_35770 or cbi:CLJ_B0032 or cdc:CD196_3369

5. methaneselenol:NADP+ oxidoreductase, EC 1.8.1.9
   Methylselenic acid + 2 NADPH + 3 H+ <=> 2 H2O + 2 NADP + Methaneselenol  (cytosol)
   Genes: chy:CHY_0560 or mcht:MCHIJ_41150 or cdf:CD630_23560 or cdf:CD630_21170 or pdc:CDIF630_01876 or mkr:MKOR_10210

6. Hydrogen selenide:NADP+ oxidoreductase, EC 1.8.1.-, 1.8.1.9
   Selenite + 3 NADPH + 4 H+ <=> Selenide + 3 H2O + 3 NADP  (cytosol)
   Genes: chy:CHY_0560 or mcht:MCHIJ_41150 or cdf:CD630_23560 or cdf:CD630_21170 or pdc:CDIF630_01876 or mkr:MKOR_10210

7. Selenide,Water Dikinase, EC 2.7.9.3
   H2O + ATP + Selenide <=> Phosphate + AMP + H+ + Selenophosphate  (cytosol)
   Genes: cdc:CD196_2341

8. Selenocysteine synthase, EC 2.9.1.1
   Selenophosphate + L-Seryl-tRNA(Sec) <=> L-Selenocysteinyl-tRNA(Sec) + Phosphate + 2 H+  (cytosol)
   Genes: cdc:CD196_2340 or cdc:CD196_3455

Genes: cdf:CD630_35770, cbi:CLJ_B0032, cdc:CD196_3369, dvn:HQ394_03370, ebi:EbC_35320, age:AA314_06455, azz:DEW08_13305, siw:GH266_22410, cace:CACET_c13400, cdc:CD196_2537, cdc:CD196_1806, cdc:CD196_2330, cdc:CD196_2817, cdc:CD196_3217, cdc:CD196_2575, fpe:Ferpe_0257, chy:CHY_0560, mcht:MCHIJ_41150, cdf:CD630_23560, cdf:CD630_21170, pdc:CDIF630_01876, mkr:MKOR_10210, eel:EUBELI_01383, cdc:CD196_3388, cdc:CD196_2340, cdc:CD196_3455, cdc:CD196_2341

Subsystem: Selenocompound metabolism